2014_05_23_model (marichards/methanococcus): Purine metabolism
Organism: an organism or community that the file does not name
31 reactions and 24 genes.
The model file names no subsystems; reactions are grouped by the subsystem or pathway that their identifiers have in BiGG, VMH, KEGG or MetaCyc, so a group may be only a fragment of its pathway.

1. Ribonucleotide reductase: ATP, EC 1.17.4.2
   Reduced thioredoxin + ATP -> Oxidized thioredoxin + H2O + dATP  (cytosol)
   Genes: mmp0227

2. ATP:nucleoside-diphosphate phosphatransferase, EC 2.7.4.6
   ATP + dADP <-> ADP + dATP  (cytosol)
   Genes: mmp0283

3. ATP:inosine 5'-phosphotransferase, EC 2.7.1.73
   ATP + Inosine <-> ADP + IMP  (cytosol)
   Genes: mmp0418

4. IMP 1,2-hydrolase (decyclizing), EC 2.1.2.3, 3.5.4.10
   H2O + IMP <-> FAICAR  (cytosol)
   Genes: mmp1373 or mmp1310

5. IMP:NAD+ oxidoreductase, EC 1.1.1.205
   H2O + NAD + IMP <-> H + NADH + XMP  (cytosol)
   Genes: mmp0133

6. Xanthosine-5'-phosphate:L-glutamine amido-ligase (AMP-forming), EC 6.3.5.2
   H2O + ATP + L-Glutamine + XMP -> H + PPi + L-Glutamate + AMP + GMP  (cytosol)
   Genes: mmp894 and mmp1445

7. ATP:inosine 5'-phosphotransferase, EC 2.7.1.73
   ATP + Guanosine <-> ADP + GMP  (cytosol)
   Genes: mmp0418

8. IMP:L-aspartate ligase (GDP-forming), EC 6.3.4.4
   L-Aspartate + GTP + IMP -> 2 H + Phosphate + Adenylosuccinate + GDP  (cytosol)
   Genes: mmp1432

9. N6-(1,2-Dicarboxyethyl)AMP AMP-lyase, EC 4.3.2.2
   Adenylosuccinate <-> Fumarate + AMP  (cytosol)
   Genes: mmp0971

10. 1-(5'-Phosphoribosyl)-5-amino-4-(N-succinocarboxamide)-imidazole, EC 4.3.2.2
   SAICAR <-> Fumarate + AICAR  (cytosol)
   Genes: mmp0971

11. 10-Formyltetrahydrofolate:5'-phosphoribosyl-5-amino-4-, EC 2.1.2.3
   AICAR + 10-Formyltetrahydrofolate -> FAICAR + Tetrahydrofolate  (cytosol)

12. 10-Formyltetrahydrofolate:5'-phosphoribosylglycinamide, EC 2.1.2.2
   H + N-Formyl-GAR + Tetrahydrofolate -> GAR + 10-Formyltetrahydrofolate  (cytosol)
   Genes: mmp0178 or mmp0179

13. 1-(5-Phosphoribosyl)-5-amino-4-carboxyimidazole:L-aspartate ligase, EC 6.3.2.6
   5'-Phosphoribosyl-4-carboxy-5-aminoimidazole + ATP + L-Aspartate -> 2 H + Phosphate + ADP + SAICAR  (cytosol)
   Genes: mmp0540

14. 5'-Phosphoribosylformylglycinamide:L-glutamine amido-ligase, EC 6.3.5.3
   H2O + ATP + L-Glutamine + N-Formyl-GAR -> H + Phosphate + ADP + 5'-Phosphoribosylformylglycinamidine + L-Glutamate  (cytosol)
   Genes: mmp0178 and (mmp0179 or mmp0882) and mmp0179

15. 2-(Formamido)-N1-(5-phosphoribosyl)acetamidine cyclo-ligase, EC 6.3.3.1
   ATP + 5'-Phosphoribosylformylglycinamidine <-> H + Phosphate + ADP + AIR  (cytosol)
   Genes: mmp1254 or mmp0882

16. ADPribose ribophosphohydrolase, EC 3.6.1.-, 3.6.1.13, 3.6.1.21
   H2O + ADPribose -> ribose-5-phosphate + AMP  (cytosol)
   Genes: mmp0339

17. 5'-Inosinate phosphoribohydrolase, EC 3.2.2.12
   ribose-5-phosphate + HYXN -> H2O + IMP  (cytosol)

18. ATP:nucleoside-diphosphate phosphatransferase, EC 2.7.4.6
   ATP + IDP <-> ADP + ITP  (cytosol)
   Genes: mmp0283

19. Ribonucleotide reductase: GTP, EC 1.17.4.2
   Reduced thioredoxin + GTP -> Oxidized thioredoxin + H2O + dGTP  (cytosol)
   Genes: mmp0227

20. ATP:nucleoside-diphosphate phosphatransferase, EC 2.7.4.6
   ATP + dGDP <-> ADP + dGTP  (cytosol)
   Genes: mmp0283

21. 5-Phosphoribosylamine:pyrophosphate phosphoribosyltransferase, EC 2.4.2.14
   H2O + L-Glutamine + PRPP -> PPi + L-Glutamate + 5-Phosphoribosylamine  (cytosol)
   Genes: mmp1146

22. 5-Phospho-D-ribosylamine:glycine ligase (ADP-forming), EC 6.3.4.13
   ATP + Glycine + 5-Phosphoribosylamine -> H + Phosphate + ADP + GAR  (cytosol)
   Genes: mmp0392

23. 1-(5-Phospho-D-ribosyl)-5-amino-4-imidazolecarboxylate carboxy-lyase, EC 4.1.1.21
   H + 5'-Phosphoribosyl-4-carboxy-5-aminoimidazole -> CO2 + AIR  (cytosol)
   Genes: mmp0282

24. AMP:pyrophosphate phosphoribosyltransferase, EC 2.4.2.7, 2.4.2.8
   Adenine + PRPP -> PPi + AMP  (cytosol)
   Genes: mmp0660 or mmp0145

25. ATP pyrophosphate-lyase (cyclizing), EC 4.6.1.1
   ATP -> PPi + cAMP  (cytosol)
   Genes: mmp1064 or mmp1120

26. ATP:nucleoside-diphosphate phosphatransferase, EC 2.7.4.6
   ATP + GDP <-> ADP + GTP  (cytosol)
   Genes: mmp0283

27. ATP phosphohydrolase (protein-secreting), EC 3.6.1.15, 3.6.1.3, 3.6.1.5
   H2O + ATP -> H + Phosphate + ADP  (cytosol)

28. rxn04457
   H + 5-Hydroxy-2-oxo-4-ureido-2_5-dihydro-1H-imidazole-5-carboxylate -> CO2 + R-Allantoin  (cytosol)

29. rxn04456, EC 4.1.1.-
   H + 5-Hydroxy-2-oxo-4-ureido-2_5-dihydro-1H-imidazole-5-carboxylate -> CO2 + Allantoin  (cytosol)

30. ATP:sulfate adenylyltransferase, EC 2.7.7.4
   H + ATP + Sulfate -> PPi + APS  (cytosol)
   Genes: mmp0941

31. ATP:adenosine 5'-phosphotransferase, EC 2.7.1.20, 2.7.1.74
   ATP + Adenosine -> ADP + AMP  (cytosol)
   Genes: mmp0418

Genes: mmp1254, mmp0882, mmp0227, mmp0418, mmp0283, mmp1373, mmp1310, mmp0971, mmp0540, mmp0178, mmp0179, mmp0339, mmp1146, mmp0133, mmp0282, mmp0660, mmp0145, mmp1432, mmp1064, mmp1120, mmp0392, mmp894, mmp1445, mmp0941